Core39765.1 SEED model (ModelSEED/ProjectNotebooks): pyrimidine conversions
Organism: Hydrogenovibrio crunogenus
17 reactions and 9 genes.

reaction | equation | compartment | EC | gene rule | PMID
ATP:CMP phosphotransferase | ATP + CMP <=> ADP + CDP | cytosol | 2.7.4.14 | peg.544 | -
ATP:nucleoside-diphosphate phosphatransferase | ATP + CDP <=> ADP + CTP | cytosol | 2.7.4.6 | peg.1293 | -
UTP:ammonia ligase(ADP-forming) | ATP + NH3 + UTP <=> ADP + Phosphate + CTP + 2 H+ | cytosol | 6.3.4.2 | peg.1109 | -
CTP aminohydrolase | H2O + CTP + H+ => NH3 + UTP | cytosol | 3.5.4.13 | peg.1997 | -
UTP:ammonia ligase(ADP-forming) | H2O + ATP + L-Glutamine + UTP => ADP + Phosphate + L-Glutamate + CTP + 2 H+ | cytosol | 6.3.4.2 | peg.1109 | -
ATP:nucleoside-diphosphate phosphatransferase | ATP + UDP <=> ADP + UTP | cytosol | 2.7.4.6 | peg.1293 | -
ATP:nucleoside-diphosphate phosphatransferase | ATP + IDP <=> ADP + ITP | cytosol | 2.7.4.6 | peg.1293 | -
ATP:thymidine 5'-phosphotransferase | ATP + Thymidine <=> ADP + dTMP | cytosol | 2.7.1.21 | peg.39 | -
ATP:dTMP phosphotransferase | ATP + dTMP <=> ADP + dTDP | cytosol | 2.7.4.9 | (peg.1263) or (peg.1404) | -
ATP:nucleoside-diphosphate phosphatransferase | ATP + dTDP <=> ADP + TTP | cytosol | 2.7.4.6 | peg.1293 | -
TRDR | NADPH + H+ + trdox <=> NADP + trdrd | cytosol | 1.8.1.9 | peg.1826 | -
ATP:CMP phosphotransferase | ATP + dCMP <=> ADP + dCDP | cytosol | 2.7.4.14 | peg.544 | -
ATP:nucleoside-diphosphate phosphatransferase | ATP + dCDP <=> ADP + dCTP | cytosol | 2.7.4.6 | peg.1293 | -
dCTP aminohydrolase | H2O + H+ + dCTP => NH3 + dUTP | cytosol | 3.5.4.13 | peg.1997 | -
ATP:nucleoside-diphosphate phosphatransferase | ATP + dUDP <=> ADP + dUTP | cytosol | 2.7.4.6 | peg.1293 | -
ATP:deoxyuridine 5'-phosphotransferase | ATP + Deoxyuridine <=> ADP + dUMP | cytosol | 2.7.1.21 | peg.39 | -
5,10-Methylenetetrahydrofolate:dUMP C-methyltransferase | 5-10-Methylenetetrahydrofolate + dUMP => dTMP + Dihydrofolate | cytosol | 2.1.1.45 | peg.927 | -

Genes: peg.1263, peg.1404, peg.544, peg.1293, peg.927, peg.39, peg.1826, peg.1997, peg.1109